One subsystem of AGORA2 Escherichia coli p0305293 4, a genome-scale metabolic model of Escherichia coli p0305293 4, version 2.01: 33 reactions and 41 genes.

- H2O + Salicin 6-phosphate -> 2-(Hydroxymethyl)phenol + D-Glucose 6-phosphate in the cytosol. 6-phospho-beta-glucosidase (EC 3.2.1.86), encoded by ECP03052934_RS22205 or ECP03052934_RS10340 or ECP03052934_RS17715.
- D-Glucose 6-phosphate <-> beta-D-glucose 6-phosphate in the cytosol. alpha-D-Glucose 6-phosphate ketol-isomerase (EC 5.3.1.9), encoded by ECP03052934_RS23895.
- beta-D-glucose 6-phosphate <-> D-Fructose 6-phosphate in the cytosol. beta-D-Glucose 6-phosphate ketol-isomerase (EC 5.3.1.9), encoded by ECP03052934_RS23895.
- ATP + D-Fructose 6-phosphate -> ADP + D-Fructose 1,6-bisphosphate + H+ in the cytosol. Phosphofructokinase (EC 2.7.1.11), encoded by 1116092.3.2246_23.peg or 1116092.3.4540_22.peg.
- D-Fructose 1,6-bisphosphate <-> Dihydroxyacetone phosphate + Glyceraldehyde 3-phosphate in the cytosol. Fructose-Bisphosphate Aldolase (EC 4.1.2.13), encoded by 1116092.3.2656_4.peg or 1116092.3.3479_5.peg.
- Dihydroxyacetone phosphate <-> Glyceraldehyde 3-phosphate in the cytosol. Triose-Phosphate Isomerase (EC 5.3.1.1), encoded by 1116092.3.4544_45.peg.
- Glyceraldehyde 3-phosphate + NAD+ + phosphate <-> 3-Phospho-D-glyceroyl phosphate + H+ + NADH in the cytosol. Glyceraldehyde-3-Phosphate Dehydrogenase (EC 1.2.1.12, 1.2.1.59), encoded by 1116092.3.1878_11.peg.
- 3-Phospho-D-glyceroyl phosphate + H2O -> 3-Phospho-D-glycerate + H+ + phosphate in the cytosol. Acylphosphatase (EC 3.6.1.7), encoded by ECP03052934_RS07330.
- 3-Phospho-D-glycerate + ATP <-> 3-Phospho-D-glyceroyl phosphate + ADP in the cytosol. Phosphoglycerate Kinase (EC 2.7.2.3), encoded by 1116092.3.3480_30.peg.
- D-Glycerate 2-phosphate <-> 3-Phospho-D-glycerate in the cytosol. Phosphoglycerate Mutase (EC 5.4.2.1, 5.4.2.11, 5.4.2.12), encoded by 1116092.3.1120_33.peg or 1116092.3.5119_33.peg.
- D-Fructose 1,6-bisphosphate + H2O -> D-Fructose 6-phosphate + phosphate in the cytosol. Fructose-Bisphosphatase (EC 3.1.3.11), encoded by 1116092.3.3489_10.peg or 1116092.3.4550_10.peg or 1116092.3.4869_8.peg.
- D-Glucose 6-phosphate <-> D-Fructose 6-phosphate in the cytosol. Glucose-6-Phosphate Isomerase (EC 5.3.1.9), encoded by 1116092.3.4651_27.peg.
- beta D-Glucose 1-phosphate <-> beta-D-glucose 6-phosphate in the cytosol. phosphoglucomutase (EC 5.4.2.2), encoded by ECP03052934_RS09355.
- D-Glucose 1-phosphate <-> D-Glucose 6-phosphate in the cytosol. Phosphoglucomutase (EC 5.4.2.2, 5.4.2.5, 5.4.2.8), encoded by ECP03052934_RS05450.
- H2O + Salicin 6-phosphate -> 2-(Hydroxymethyl)phenol + beta-D-glucose 6-phosphate in the cytosol. Salicin 6 phosphate glucohydrolase (EC 3.2.1.86), encoded by ECP03052934_RS16545 or (ECP03052934_RS22205 or ECP03052934_RS10340 or ECP03052934_RS17715).
- Arbutin 6-phosphate + H2O -> D-Glucose 6-phosphate + Hydroquinone in the cytosol. Arbutin 6-phosphate glucohydrolase (EC 3.2.1.86), encoded by ECP03052934_RS22205 or ECP03052934_RS10340 or ECP03052934_RS17715.
- Arbutin 6-phosphate + H2O -> beta-D-glucose 6-phosphate + Hydroquinone in the cytosol. Arbutin 6-phosphate glucohydrolase (EC 3.2.1.86), encoded by ECP03052934_RS16545 or (ECP03052934_RS17715 or ECP03052934_RS10340 or ECP03052934_RS22205).
- Acetate + ATP + CoA -> Acetyl-CoA + AMP + Diphosphate in the cytosol. Acetyl Coenzyme A Synthetase (EC 6.2.1.1), encoded by ECP03052934_RS24145.
- S-Acetyldihydrolipoamide + CoA <-> Acetyl-CoA + dihydrolipoamide in the cytosol. pyruvate dehydrogenase (dihydrolipoamide) reversible (EC 2.3.1.12), encoded by ECP03052934_RS02690.
- dihydrolipoamide + NAD+ -> H+ + lipoamide + NADH in the cytosol. pyruvate dehydrogenase (dihydrolipoamide dehydrogenase) (EC 1.8.1.4), encoded by ECP03052934_RS02695 or ECP03052934_RS02695 or ECP03052934_RS03585.
- Ethanol + NAD+ <-> Acetaldehyde + H+ + NADH in the cytosol. alcohol dehydrogenase (ethanol) (EC 1.1.1.1, 1.1.1.71), encoded by ECP03052934_RS08650 or ECP03052934_RS25165 or ECP03052934_RS10015 or ECP03052934_RS03715 or ECP03052934_RS21490.
- 6-Phospho-beta-D-glucosyl-(1,4)-D-glucose + H2O -> D-Glucose 6-phosphate + D-glucose in the cytosol. 6-phospho-beta-glucosidase (EC 3.2.1.86), encoded by ECP03052934_RS10340 or ECP03052934_RS17715 or ECP03052934_RS22205.
- beta D-glucose <-> D-glucose in the cytosol. aldose 1-epimerase (glucose), reversible (EC 5.1.3.3), encoded by ECP03052934_RS05805.
- ATP + D-glucose -> ADP + D-Glucose 6-phosphate + H+ in the cytosol. Hexokinase (D-Glucose:ATP) (EC 2.7.1.1, 2.7.1.2), encoded by ECP03052934_RS15035.
- D-Glycerate 2-phosphate <-> H2O + Phosphoenolpyruvate in the cytosol. Enolase (EC 4.2.1.11), encoded by 1116092.3.3318_3.peg.
- ADP + H+ + Phosphoenolpyruvate -> ATP + Pyruvate in the cytosol. Pyruvate Kinase (EC 2.7.1.40), encoded by 1116092.3.2197_36.peg or 1116092.3.2493_36.peg.
- L-lactate + NAD+ <-> H+ + NADH + Pyruvate in the cytosol. L-Lactate Dehydrogenase (EC 1.1.1.27), encoded by ECP03052934_RS21590.
- ATP + H2O + Pyruvate -> AMP + 2 H+ + Phosphoenolpyruvate + phosphate in the cytosol. phosphoenolpyruvate synthase (EC 2.7.9.2), encoded by ECP03052934_RS11455.
- ATP + D-Fructose 1-phosphate -> ADP + D-Fructose 1,6-bisphosphate + H+ in the cytosol. fructose-1-phosphate kinase (EC 2.7.1.56), encoded by unknown gene and ECP03052934_RS14010.
- D-Glucose 1-phosphate + H2O -> D-glucose + phosphate in the cytosol. Glucose-1-phosphatase, irreversible, encoded by ECP03052934_RS07505.
- ATP + D-Glucose 1-phosphate + H+ -> ADP alpha-D-glucoside(2-) + Diphosphate in the cytosol. glucose-1-phosphate adenylyltransferase (EC 2.7.7.27), encoded by ECP03052934_RS20620 and unknown gene.
- ATP + beta D-glucose -> ADP + beta-D-glucose 6-phosphate + H+ in the cytosol. ATPD-glucose 6-phosphotransferase (EC 2.7.1.1), encoded by ECP03052934_RS15035.
- ATP + D-Tagatose 6-phosphate -> ADP + H+ + D-Tagatose 1,6-biphosphate in the cytosol. Phosphofructokinase (EC 2.7.1.11), encoded by (unknown gene and ECP03052934_RS14010) or ECP03052934_RS23280.

Genes: ECP03052934_RS22205, ECP03052934_RS10340, ECP03052934_RS17715, ECP03052934_RS16545, ECP03052934_RS24145, ECP03052934_RS07330, ECP03052934_RS08650, ECP03052934_RS25165, ECP03052934_RS10015, ECP03052934_RS03715, ECP03052934_RS21490, 1116092.3.3318_3.peg, 1116092.3.2656_4.peg, 1116092.3.3479_5.peg, 1116092.3.3489_10.peg, 1116092.3.4550_10.peg, 1116092.3.4869_8.peg, ECP03052934_RS14010, ECP03052934_RS07505, ECP03052934_RS23895, ECP03052934_RS05805, 1116092.3.1878_11.peg, ECP03052934_RS20620, ECP03052934_RS15035, ECP03052934_RS21590, ECP03052934_RS02690, ECP03052934_RS02695, ECP03052934_RS03585, 1116092.3.2246_23.peg, 1116092.3.4540_22.peg, ECP03052934_RS23280, 1116092.3.4651_27.peg, 1116092.3.3480_30.peg, 1116092.3.1120_33.peg, 1116092.3.5119_33.peg, ECP03052934_RS05450, ECP03052934_RS09355, ECP03052934_RS11455, 1116092.3.2197_36.peg, 1116092.3.2493_36.peg, 1116092.3.4544_45.peg

Subsystem: Glycolysis/gluconeogenesis